Generated by homology with MetaCyc database (JunGeng/Microbiota-D3): TCA cycle I (prokaryotic)
Organism: Bifidobacterium longum NCC2705
6 reactions and 7 genes.

1. citrate synthase, EC 2.3.3.16, 2.3.3.1
   acetyl-CoA + oxaloacetate + H2O → citrate + CoA + H+  (system)
   Genes: NP_696881.1
   Rhea 16846; KEGG R00351

2. citrate hydro-lyase;citrate dehydratase;citrate hydro-lyase (cis-aconitate-forming);aconitase;aconitate hydratase;Cytoplasmic aconitate hydratase
   citrate ⇌ cis-aconitate + H2O  (system)
   Genes: NP_696560.1
   Rhea 10231; KEGG R01325

3. D-threo-isocitrate hydro-lyase (cis-aconitate-forming);aconitate hydratase;aconitase
   cis-aconitate + H2O ⇌ D-threo-isocitrate  (system)
   Genes: NP_696560.1
   Rhea 22147; KEGG R01900

4. isocitrate dehydrogenase;NADP-dependent isocitrate dehydrogenase;NADP+-dependent isocitrate dehydrogenase, EC 1.1.1.42
   NADP+ + D-threo-isocitrate ⇌ 2-oxoglutarate + CO2 + NADPH  (system)
   Genes: NP_696658.1
   Rhea 19632; KEGG R00267

5. succinate dehydrogenase (quinone), EC 1.3.5.1
   ETR-Quinones + succinate → ETR-Quinols + fumarate  (system)
   Genes: NP_696114.1 or NP_696115.1
   Rhea 40524

6. succinyl-CoA synthetase (ADP-forming);succinate-CoA ligase;Succinyl-CoA ligase;succinyl-CoA ligase, EC 6.2.1.5
   ATP + CoA + succinate ⇌ ADP + phosphate + succinyl-CoA  (system)
   Genes: NP_695913.1 or NP_695914.1
   Rhea 17664; KEGG R00405